Butanoate metabolism - Actinoplanes sp. OR16
KEGG pathway acte00650
Organism: Actinoplanes sp. OR16 (Prokaryotes > Bacteria > Actinomycetota > Actinoplanes)
The steps and any description are KEGG's general ones. This genome's genes are matched to them by orthology.
Only part of this genome's gene assignments is listed here.
Class: Metabolism > Carbohydrate metabolism

## Ketone body biosynthesis, acetyl-CoA => acetoacetate/3-hydroxybutyrate/acetone (module M00088, partly present)
Step 1: Acetyl-CoA <=> Acetoacetyl-CoA. 2 Acetyl-CoA <=> CoA + Acetoacetyl-CoA (R00238, EC 2.3.1.9). Catalysed by acetyl-CoA C-acetyltransferase: ACTI_11830, atoB_1 (ACTI_28580), ACTI_51830.
Step 2: Acetoacetyl-CoA + Acetyl-CoA => (S)-3-Hydroxy-3-methylglutaryl-CoA. Reaction R01978.
Step 3: (S)-3-Hydroxy-3-methylglutaryl-CoA => Acetoacetate + Acetyl-CoA. (S)-3-Hydroxy-3-methylglutaryl-CoA <=> Acetyl-CoA + Acetoacetate (R01360, EC 4.1.3.4). Catalysed by hydroxymethylglutaryl-CoA lyase: ACTI_21600.
Step 4: Acetoacetate <=> (R)-3-Hydroxybutanoate. (R)-3-Hydroxybutanoate + NAD+ <=> Acetoacetate + NADH + H+ (R01361, EC 1.1.1.30). Catalysed by 3-hydroxybutyrate dehydrogenase: ACTI_60160.
Step 5: From the product of step 3: Acetoacetate => Acetone. Reaction R01366.

## GABA (gamma-Aminobutyrate) shunt (module M00027, partly present)
Step 1: L-Glutamate => 4-Aminobutanoate. L-Glutamate <=> 4-Aminobutanoate + CO2 (R00261, EC 4.1.1.15). Catalysed by glutamate decarboxylase: gadB (ACTI_70410).
Step 2: 4-Aminobutanoate <=> Succinate semialdehyde. 4-Aminobutanoate + 2-Oxoglutarate <=> Succinate semialdehyde + L-Glutamate (R01648, EC 2.6.1.19). Catalysed by 4-aminobutyrate aminotransferase: ACTI_80220; 4-aminobutyrate aminotransferase / (S)-3-amino-2-methylpropionate transaminase / 5-aminovalerate transaminase: gabT_1 (ACTI_44150), gabT_2 (ACTI_56300).
Step 3: Succinate semialdehyde => Succinate. Reaction R00713 or R00714.

## Further reactions
Acetoacetate <=> Acetoacetyl-CoA. Succinyl-CoA + Acetoacetate <=> Succinate + Acetoacetyl-CoA (R00410, EC 2.8.3.5). Catalysed by 3-oxoacid CoA-transferase subunit A: ACTI_51810; 3-oxoacid CoA-transferase subunit B: lpsJ (ACTI_51820).
Acetoacetate => Acetoacetyl-CoA. ATP + Acetoacetate + CoA <=> AMP + Diphosphate + Acetoacetyl-CoA (R01357, EC 6.2.1.16). Catalysed by acetoacetyl-CoA synthetase: acsA_2 (ACTI_29100).
Propan-2-ol <=> Acetone. Propan-2-ol + NAD+ <=> Acetone + NADH + H+ (R10703, EC 1.1.1.-). Catalysed by NAD+-dependent secondary alcohol dehydrogenase Adh1: adh_2 (ACTI_76000).
Succinate <=> Fumarate. Quinone + Succinate <=> Hydroquinone + Fumarate (R02164, EC 1.3.5.1). Catalysed by succinate dehydrogenase flavoprotein subunit: sdhA_1 (ACTI_13810), sdhA_2 (ACTI_35940); succinate dehydrogenase iron-sulfur subunit: ACTI_13820, sdhB (ACTI_35930); succinate dehydrogenase cytochrome b subunit: ACTI_35950.
Pyruvate => Acetyl-CoA. Acetyl-CoA + Formate <=> CoA + Pyruvate (R00212, EC 2.3.1.54). Catalysed by formate C-acetyltransferase: ACTI_83580.
Pyruvate => (S)-2-Acetolactate. (S)-2-Acetolactate + CO2 <=> 2 Pyruvate (R00226, EC 2.2.1.6). Catalysed by acetolactate synthase I/II/III large subunit: ilvB_1 (ACTI_11370), ACTI_69200; acetolactate synthase I/III small subunit: ilvH (ACTI_11360).
Pyruvate => Acetyl-CoA. 2 Reduced ferredoxin + Acetyl-CoA + CO2 + 2 H+ <=> 2 Oxidized ferredoxin + Pyruvate + CoA (R01196, EC 1.2.7.11). Catalysed by 2-oxoglutarate/2-oxoacid ferredoxin oxidoreductase subunit alpha: ACTI_15810; 2-oxoglutarate/2-oxoacid ferredoxin oxidoreductase subunit beta: ACTI_15820.
Butanal => Butanoyl-CoA. Butanal + CoA + NAD+ <=> Butanoyl-CoA + NADH + H+ (R01172, EC 1.2.1.10). Catalysed by acetaldehyde dehydrogenase / alcohol dehydrogenase: adhE (ACTI_28040); acetaldehyde dehydrogenase: ACTI_45940.
Crotonoyl-CoA <=> (S)-3-Hydroxybutanoyl-CoA. (S)-3-Hydroxybutanoyl-CoA <=> Crotonoyl-CoA + H2O (R03026, EC 4.2.1.17). Catalysed by enoyl-CoA hydratase: ACTI_11630; 3-hydroxyacyl-CoA dehydrogenase / enoyl-CoA hydratase / 3-hydroxybutyryl-CoA epimerase: ACTI_00670.
(S)-3-Hydroxybutanoyl-CoA <=> Acetoacetyl-CoA. (S)-3-Hydroxybutanoyl-CoA + NAD+ <=> Acetoacetyl-CoA + NADH + H+ (R01975, EC 1.1.1.35). Catalysed by 3-hydroxyacyl-CoA dehydrogenase / enoyl-CoA hydratase / 3-hydroxybutyryl-CoA epimerase: ACTI_00670.
(S)-3-Hydroxybutanoyl-CoA <=> Acetoacetyl-CoA. (S)-3-Hydroxybutanoyl-CoA + NADP+ <=> Acetoacetyl-CoA + NADPH + H+ (R01976, EC 1.1.1.157). Catalysed by 3-hydroxybutyryl-CoA dehydrogenase: ACTI_11990.
(S)-3-Hydroxybutanoyl-CoA <=> (R)-3-Hydroxybutanoyl-CoA (R03276, EC 5.1.2.3). Catalysed by 3-hydroxyacyl-CoA dehydrogenase / enoyl-CoA hydratase / 3-hydroxybutyryl-CoA epimerase: ACTI_00670.
